purine nucleobases degradation I (anaerobic) in an organism or community that the file does not name
Subsystem of filtered-Reactions.tbl (DriesClose/Validation-PaRMMoSaHN), a genome-scale metabolic model of an organism or community that the file does not name. It holds 3 reactions and 4 genes.

1. ATP:acetate phosphotransferase (rxn00225_c0), EC 2.7.2.1
   ATP + Acetate <-> ADP + Acetylphosphate  (cytosol)
   Genes: EGBHEG_19490
   KEGG R00315; MetaNetX MNXR95269

2. 5,10-Methenyltetrahydrofolate 5-hydrolase(decyclizing) (rxn01211_c0), EC 3.5.4.9
   H2O + 5-10-Methenyltetrahydrofolate <-> H+ + 10-Formyltetrahydrofolate  (cytosol)
   Genes: EGBHEG_22050
   KEGG R01655; MetaNetX MNXR101748

3. Guanine aminohydrolase (rxn01225_c0), EC 3.5.4.3
   H2O + H+ + Guanine -> NH3 + XAN  (cytosol)
   Genes: EGBHEG_01140 or EGBHEG_25045
   KEGG R01676; MetaNetX MNXR100464